2702.180 (emmamglass/Gardnerella_Pangenome): Fructose and mannose metabolism
Organism: Gardnerella vaginalis
7 reactions and 8 genes.
The model file names no subsystems; reactions are grouped by the subsystem or pathway that their identifiers have in BiGG, VMH, KEGG or MetaCyc, so a group may be only a fragment of its pathway.
Identifiers like gvh:HMPREF9231_0350 are KEGG genes, often of other species, which seem to stand in for this genome's matching genes.

1. ATP:D-fructose 6-phosphotransferase (rxn32658_c), EC 2.7.1.1, 2.7.1.4
   ATP + D-Fructose ⇌ ADP + H+ + 6-O-phosphonato-beta-D-fructofuranose  (cytosol)
   Genes: gvh:HMPREF9231_0350

2. D-Mannose 6-phosphate 1,6-phosphomutase (rxn32754_c), EC 5.4.2.8
   D-Mannose1-phosphate ⇌ D-mannose-6-phosphate  (cytosol)
   Genes: bbag:E1O_12680 or actz:CWT12_07370

3. D-Fructose 1-phosphate D-glyceraldehyde-3-phosphate-lyase (rxn38459_c), EC 4.1.2.13
   D-fructose-1-phosphate ⇌ D-Glyceraldehyde + Glycerone-phosphate  (cytosol)
   Genes: gvg:HMPREF0421_20056

4. L-Fuculose-1-Phosphate Lactaldehyde-Lyase (rxn31851_c), EC 4.1.2.17
   L-Fuculose1-phosphate ⇌ L-Lactaldehyde + Glycerone-phosphate  (cytosol)
   Genes: rpne:NCTC8284_00979

5. L-fucose:NAD+ 1-oxidoreductase (rxn14044_c), EC 1.1.1.122
   L-Fucose + NAD ⇌ L-Fucono-1,5-lactone + NADH + H+  (cytosol)
   Genes: gvg:HMPREF0421_20694

6. L-Fuconate hydro-lyase (rxn02617_c), EC 4.2.1.68
   L-Fuconate → 2-Dehydro-3-deoxy-L-fuconate + H2O  (cytosol)
   Genes: gvg:HMPREF0421_20695

7. Mannose-1-Phosphate Guanylyltransferase (rxn33633_c), EC 2.7.7.13
   GTP + D-Mannose1-phosphate → PPi + GDP-mannose  (cytosol)
   Genes: ful:C4N20_04100